YL58 (AGStecher/OMM12-Resource): ethanol degradation IV
Organism: Blautia producta
30 reactions and 4 genes.

1. hydrogen-peroxide:hydrogen-peroxide oxidoreductase, EC 1.11.1.6, 1.11.1.21
   2 H2O2 -> 2 H2O + O2  (cytosol)
   Genes: QQQ91869_1 or QQQ94017_1

2. 2,5-dioxopentanoate:NADP+ 5-oxidoreductase, EC 1.2.1.3, 1.1.1.70
   H2O + NADP + 2,5-Dioxopentanoate <-> 2 H+ + 2-Oxoglutarate + NADPH  (cytosol)
   Genes: QQQ93628_1 or QQQ94016_1

3. methanol:hydrogen-peroxide oxidoreductase, EC 1.11.1.6, 1.11.1.21
   H2O2 + Methanol -> 2 H2O + Formaldehyde  (cytosol)
   Genes: QQQ91869_1 or QQQ94017_1

4. Acetaldehyde:NAD+ oxidoreductase, EC 1.2.1.3, 1.1.1.70
   H2O + NAD + Acetaldehyde -> 2 H+ + NADH + Acetate  (cytosol)
   Genes: QQQ93628_1 or QQQ94016_1

5. Acetate:CoA ligase (AMP-forming), EC 6.2.1.1
   ATP + CoA + Acetate -> PPi + H+ + AMP + Acetyl-CoA  (cytosol)

6. ATP:acetate adenylyltransferase, EC 6.2.1.1
   ATP + Acetate -> PPi + Acetyl adenylate  (cytosol)

7. acetyl adenylate:CoA acetyltransferase, EC 6.2.1.1
   CoA + Acetyl adenylate -> H+ + AMP + Acetyl-CoA  (cytosol)

8. 3-aminopropanal:NAD+ oxidoreductase, EC 1.2.1.3, 1.1.1.70
   2 H+ + NADH + beta-Alanine <-> H2O + NAD + 3-Aminopropanal  (cytosol)
   Genes: QQQ93628_1 or QQQ94016_1

9. D-Glyceraldehyde:NAD+ oxidoreductase, EC 1.2.1.3, 1.1.1.70
   H2O + NAD + D-Glyceraldehyde -> 2 H+ + NADH + Glycerate  (cytosol)
   Genes: QQQ93628_1

10. 4-Aminobutyraldehyde:NAD+ oxidoreductase, EC 1.2.1.3, 1.1.1.70
   H2O + NADP + 4-Aminobutanal -> 2 H+ + NADPH + GABA  (cytosol)
   Genes: QQQ93628_1

11. 4-aminobutanal:NAD+ 1-oxidoreductase, EC 1.2.1.3, 1.1.1.70
   H2O + NAD + 4-Aminobutanal -> 2 H+ + NADH + GABA  (cytosol)
   Genes: QQQ93628_1 or QQQ94016_1

12. Indole-3-acetaldehyde:NAD+ oxidoreductase, EC 1.2.1.3, 1.1.1.70
   H2O + NAD + Indoleacetaldehyde <-> 2 H+ + NADH + Indoleacetate  (cytosol)
   Genes: QQQ93628_1

13. 2-Propyn-1-al:NAD+ oxidoreductase, EC 1.2.1.3, 1.1.1.70
   H2O + NAD + 2-Propyn-1-al <-> 2 H+ + NADH + Propynoate  (cytosol)
   Genes: QQQ93628_1

14. D-Glucuronolactone:NAD+ oxidoreductase, EC 1.2.1.3, 1.1.1.70
   2 H2O + NAD + Glucurone -> 3 H+ + NADH + D-Glucarate  (cytosol)
   Genes: QQQ93628_1

15. 4-Trimethylammoniobutanal:NAD+ 1-oxidoreductase, EC 1.2.1.3, 1.1.1.70
   H2O + NAD + 4-Trimethylammoniobutanal <-> 2 H+ + NADH + gamma-butyrobetaine  (cytosol)
   Genes: QQQ93628_1 or QQQ94016_1

16. 3,4-Dihydroxyphenylacetaldehyde:NAD+ oxidoreductase, EC 1.2.1.3, 1.1.1.70
   H2O + NAD + Protocatechuatealdehyde <-> 2 H+ + NADH + Homoprotocatechuate  (cytosol)
   Genes: QQQ93628_1

17. (S)-Methylmalonate semialdehyde:NAD+ oxidoreductase, EC 1.2.1.3, 1.1.1.70
   H2O + NAD + 3-Oxo-2-methylpropanoate <-> 2 H+ + NADH + Methylmalonate  (cytosol)
   Genes: QQQ93628_1

18. Imidazole acetaldehyde:NAD+ oxidoreductase, EC 1.2.1.3, 1.1.1.70
   H2O + NAD + Imidazole acetaldehyde <-> 2 H+ + NADH + 4-Imidazoleacetate  (cytosol)
   Genes: QQQ93628_1

19. 3alpha,7alpha-Dihydroxy-5beta-cholestan-26-al:NAD+ oxidoreductase, EC 1.2.1.3, 1.1.1.70
   H2O + NAD + 3alpha,7alpha-Dihydroxy-5beta-cholestan-26-al <-> 2 H+ + NADH + 3alpha,7alpha-Dihydroxy-5beta-cholestanate  (cytosol)
   Genes: QQQ93628_1

20. 3,4-Dihydroxymandelaldehyde:NAD+ oxidoreductase, EC 1.2.1.3, 1.1.1.70
   H2O + NAD + 3,4-Dihydroxymandelaldehyde <-> 2 H+ + NADH + Dihydroxymandelic acid  (cytosol)
   Genes: QQQ93628_1 or QQQ94016_1

21. 3-Methoxy-4-hydroxyphenylglycolaldehyde:NAD+ oxidoreductase, EC 1.2.1.3, 1.1.1.70
   H2O + NAD + 3-Methoxy-4-hydroxyphenylglycolaldehyde <-> 2 H+ + NADH + Vanillylmandelic acid  (cytosol)
   Genes: QQQ93628_1 or QQQ94016_1

22. 5-Hydroxyindoleacetaldehyde:NAD+ oxidoreductase, EC 1.2.1.3, 1.1.1.70
   H2O + NAD + 5-Hydroxyindoleacetaldehyde <-> 2 H+ + NADH + 5-Hydroxyindoleacetate  (cytosol)
   Genes: QQQ93628_1

23. N4-Acetylaminobutanal:NAD+ oxidoreductase, EC 1.2.1.3, 1.1.1.70
   H2O + NAD + N4-Acetylaminobutanal <-> 2 H+ + NADH + 4-Acetamidobutanoate  (cytosol)
   Genes: QQQ93628_1

24. Chloroacetaldehyde:NAD+ oxidoreductase, EC 1.2.1.3, 1.1.1.70
   H2O + NAD + 2-Chloroethanal <-> 2 H+ + NADH + Chloroacetic acid  (cytosol)
   Genes: QQQ93628_1

25. Aldehyde:NAD+ oxidoreductase, EC 1.2.1.3, 1.1.1.70
   H2O + NAD + Perillaldehyde <-> 2 H+ + NADH + Perillic acid  (cytosol)
   Genes: QQQ93628_1

26. 1-octanal dehydrogenase (NAD+), EC 1.2.1.3, 1.1.1.70
   H2O + NAD + octanal <-> 2 H+ + NADH + octanoate  (cytosol)
   Genes: QQQ93628_1

27. fatty aldehyde dehydrogenase, EC 1.2.1.3, 1.1.1.70
   H2O + NAD + 1-Octanal <-> 2 H+ + NADH + octanoate  (cytosol)
   Genes: QQQ93628_1

28. Hydorogen-peroxide:hydrogen-peroxide oxidoreductase, EC 1.11.1.6, 1.11.1.21
   4 O2 + 2 3-Hydroxyanthranilate -> 2 H+ + 2 H2O2 + 2 O2- + Cinnavalininate  (cytosol)
   Genes: QQQ91869_1 or QQQ94017_1

29. 3-Butyn-1-al:NAD+ oxidoreductase, EC 1.2.1.3, 1.1.1.70
   H2O + NAD + 3-Butyn-1-al <-> 2 H+ + NADH + 3-Butynoate  (cytosol)
   Genes: QQQ93628_1

30. ALDEHYDE DEHYDROGENASE, EC 1.2.1.3, 1.1.1.70
   H2O + NAD + 2-Oxopropanal -> 2 H+ + Pyruvate + NADH  (cytosol)
   Genes: QQQ93628_1